Chloroalkane and chloroalkene degradation in Chlorobium phaeobacteroides (strain BS1)
Subsystem of Path2Models BMID000000141762, a genome-scale metabolic model of Chlorobium phaeobacteroides (strain BS1). It holds 7 reactions and 7 genes.
The model assigns no subsystems; reactions are grouped by the KEGG pathway of their KEGG reaction, so a group may be only a fragment of its pathway. Arrows are two-way because the pipeline did not curate directions.

1. reduced ferredoxin:acetylene oxidoreductase (ATP-hydrolysing), EC 1.18.6.1
   2 H(+) + reduced ferredoxin + H2O + ATP + acetylene <-> oxidized ferredoxin + ADP + phosphate + ethene  (intracellular)
   Genes: Cphamn1_1751 or Cphamn1_1754 or Cphamn1_1755

2. trans-3-Chloro-2-propene-1-ol:NAD+ oxidoreductase, EC 1.1.1.1
   H(+) + NADH(2-) + trans-3-Chloroallyl aldehyde <-> 3-chloroprop-2-en-1-ol + NAD(+)  (intracellular)
   Genes: Cphamn1_1084

3. cis-3-chloro-2-propene-1-ol:NAD+ oxidoreductase, EC 1.1.1.1
   H(+) + NADH(2-) + cis-3-Chloroallyl aldehyde <-> cis-3-chloroprop-2-en-1-ol + NAD(+)  (intracellular)
   Genes: Cphamn1_1084

4. Chloroacetaldehyde:NAD+ oxidoreductase, EC 1.2.1.-, 1.2.1.3
   2 H(+) + NADH(2-) + chloroacetate <-> chloroacetaldehyde + H2O + NAD(+)  (intracellular)
   Genes: Cphamn1_2121

5. R05237, EC 1.2.1.3
   H2O + trans-3-Chloroallyl aldehyde <-> 2 H(+) + 3-chloroacrylate  (intracellular)
   Genes: Cphamn1_2121

6. R05238, EC 1.2.1.3
   H2O + cis-3-Chloroallyl aldehyde <-> 2 H(+) + cis-3-Chloroacrylic acid  (intracellular)
   Genes: Cphamn1_2121

7. Chloroacetic acid halidohydrolase, EC 3.8.1.10, 3.8.1.2, 3.8.1.3, 3.8.1.9
   H(+) + glycolate + Cl(-) <-> chloroacetate + H2O  (intracellular)
   Genes: Cphamn1_2254 or MetaCyc_GHME_2306_MONOMER